One subsystem of AGORA2 Bacillus megaterium NBRC 15308 ATCC 14581, a genome-scale metabolic model of Bacillus megaterium NBRC 15308 ATCC 14581, version 2.01: 30 reactions and 30 genes.

1. O-Acetyl-L-homoserine acetate-lyase, EC 2.5.1.49
   O-Acetyl-L-homoserine + Reduced thioredoxin + thiosulfate(2-) <-> Acetate + H+ + L-homocysteine + Sulfite + Oxidized thioredoxin  (cytosol)
   Genes: BMT_RS21695

2. cysteine synthase (Thiosulfate), EC 2.5.1.47
   O-Acetyl-L-serine + Reduced thioredoxin + thiosulfate(2-) <-> Acetate + L-cysteine + H+ + Sulfite + Oxidized thioredoxin  (cytosol)
   Genes: BMT_RS04495 or BMT_RS02675

3. Cysteine Desulfhydrase, EC 4.4.1.1
   L-cysteine + H2O -> Hydrogen sulfide + Ammonium + Pyruvate  (cytosol)
   Genes: (BMT_RS01465 or BMT_RS26650) or (BMT_RS04100 or BMT_RS05985)

4. O-acetylhomoserine (thiol)-lyase, EC 2.5.1.49
   O-Acetyl-L-homoserine + Hydrogen sulfide -> Acetate + H+ + L-homocysteine  (cytosol)
   Genes: BMT_RS21695

5. Cystathionine Beta-Synthase, EC 4.2.1.22
   L-homocysteine + L-serine -> L-cystathionine + H2O  (cytosol)
   Genes: BMT_RS01470

6. Cystathionine G-Lyase, EC 4.4.1.1
   L-cystathionine + H2O -> 2-Oxobutanoate + L-cysteine + Ammonium  (cytosol)
   Genes: BMT_RS01465 or BMT_RS26650

7. O-Acetyl-L-homoserine succinate-lyase (adding cysteine), EC 2.5.1.48
   O-Acetyl-L-homoserine + L-cysteine -> Acetate + L-cystathionine + H+  (cytosol)
   Genes: BMT_RS11305 or BMT_RS14900 or BMT_RS05990

8. cystathionine b-lyase, EC 4.4.1.8
   L-cystathionine + H2O -> L-homocysteine + Ammonium + Pyruvate  (cytosol)
   Genes: BMT_RS04100 or BMT_RS05985

9. homocysteine S-methyltransferase, EC 2.1.1.10
   S-Adenosyl-L-methionine + L-homocysteine -> S-Adenosyl-L-homocysteine + H+ + L-methionine  (cytosol)
   Genes: BMT_RS21535

10. Methyltransferase, EC 2.1.1.-
   5 Methyltetrahydropteroyltri L glutamate + S-Adenosyl-L-homocysteine + H+ <-> S-Adenosyl-L-methionine + Tetrahydropteroyltri L glutamate  (cytosol)
   Genes: BMT_RS18295

11. S-Adenosyl-L-methionine DNA cytosine-5--methyltransferase
   S-Adenosyl-L-methionine + DNA cytosine -> S-Adenosyl-L-homocysteine + DNA 5-methylcytosine + H+  (cytosol)
   Genes: BMT_RS01480

12. S-adenosylhomocysteine nucleosidase reversible, EC 3.2.2.9
   S-Adenosyl-L-homocysteine + H2O <-> Adenine + S-Ribosyl-L-homocysteine  (cytosol)
   Genes: BMT_RS01475 and BMT_RS01475

13. S-ribosylhomocysteine cleavage enzyme, EC 4.4.1.21
   S-Ribosyl-L-homocysteine -> 4,5-dihydroxy-2,3-pentanedione + L-homocysteine  (cytosol)
   Genes: BMT_RS02835

14. Homocysteine Methyltransferase, EC 2.1.1.10
   L-homocysteine + S-Methyl-L-methionine -> H+ + 2 L-methionine  (cytosol)
   Genes: BMT_RS21535

15. Methionine Adenosyltransferase, EC 2.5.1.6
   ATP + H2O + L-methionine -> S-Adenosyl-L-methionine + phosphate + Diphosphate  (cytosol)
   Genes: BMT_RS02780

16. L-methionine-S-oxide reductase, reversible, EC 1.8.4.13, 1.8.4.14
   L-Methionine Sulfoxide + Reduced thioredoxin <-> H2O + L-methionine + Oxidized thioredoxin  (cytosol)
   Genes: BMT_RS00110 or BMT_RS23790 or BMT_RS09415

17. 5-MethyltetrahydrofolateL-homocysteine S-methyltransferase, EC 2.1.1.13
   5-Methyltetrahydrofolate + L-homocysteine <-> H+ + L-methionine + 5,6,7,8-Tetrahydrofolate  (cytosol)
   Genes: BMT_RS00450

18. 5 methyltetrahydropteroyltriglutamate homocysteine S methyltransferase, EC 2.1.1.14
   5 Methyltetrahydropteroyltri L glutamate + L-homocysteine -> L-methionine + Tetrahydropteroyltri L glutamate  (cytosol)
   Genes: BMT_RS18295

19. O-succinylhomoserine lyase reversible, EC 4.2.99.9
   L-cysteine + O-Succinyl-L-homoserine <-> L-cystathionine + H+ + Succinate  (cytosol)
   Genes: BMT_RS14900 or BMT_RS11305 or BMT_RS05990

20. cysteine synthase, EC 2.5.1.47
   O-Acetyl-L-serine + Hydrogen sulfide -> Acetate + L-cysteine + H+  (cytosol)
   Genes: BMT_RS02675 or BMT_RS04495

21. O-succinylhomoserine lyase (H2S), irreversible, EC 4.2.99.9
   Hydrogen sulfide + O-Succinyl-L-homoserine -> H+ + L-homocysteine + Succinate  (cytosol)
   Genes: BMT_RS21695

22. 2-Hydroxy-3-keto-5-methylthiopentenyl-1-phosphate isomerase, EC 5.3.2.5
   2-Hydroxy-3-keto-5-methylthiopentenyl-1-phosphate -> 2,3-diketo-5-methylthio-1-phosphopentane  (cytosol)
   Genes: BMT_RS00260

23. Acireductone Synthase (Homo Sapiens)
   2,3-diketo-5-methylthio-1-phosphopentane + H2O -> 1,2-Dihydroxy-5-(Methylthio)Pent-1-En-3-One + H+ + phosphate  (cytosol)
   Genes: BMT_RS00265

24. Acireductone Dixoygenase 1 (Homo Sapiens)
   1,2-Dihydroxy-5-(Methylthio)Pent-1-En-3-One + O2 -> 2-keto-4-methylthiobutyrate + Formate + H+  (cytosol)
   Genes: BMT_RS00275

25. 2-keto-4-methylthiobutyrate transamination, EC 2.6.1.5, 2.6.1.57
   2-keto-4-methylthiobutyrate + L-glutamate -> 2-Oxoglutarate + L-methionine  (cytosol)
   Genes: BMT_RS00255

26. homoserine O-succinyltransferase, EC 2.3.1.46
   L-homoserine + Succinyl-CoA -> CoA + O-Succinyl-L-homoserine  (cytosol)
   Genes: BMT_RS23470

27. O-succinylhomoserine lyase (elimination)
   H2O + O-Succinyl-L-homoserine -> 2-Oxobutanoate + H+ + Ammonium + Succinate  (cytosol)
   Genes: BMT_RS11305 or BMT_RS14900 or BMT_RS05990

28. RE3009C
   Phosphoadenosine phosphosulfate + Reduced thioredoxin -> 2 H+ + adenosine 3,5-bismonophosphate(4-) + Sulfite + Oxidized thioredoxin  (cytosol)
   Genes: BMT_RS04200 and BMT_RS04200

29. Serine acetyltransferase (EC 2.3.1.30)
   Acetyl-CoA + L-serine -> O-Acetyl-L-serine + CoA  (cytosol)
   Genes: BMT_RS04595

30. L-Serine Ammonia-Lyase Ec:4.3.1.17
   L-serine -> Ammonium + Pyruvate  (cytosol)
   Genes: BMT_RS27990 and BMT_RS27985

Subsystem: Methionine and cysteine metabolism